One subsystem of blankName (saracardoso/Metabolic_Models), a genome-scale metabolic model of Homo sapiens: 230 reactions and 97 genes (part 2 of 2).

- 3alpha,7alpha-dihydroxy-5beta-cholestan-26-al + NADPH + O2 → 3alpha,7alpha-dihydroxy-5beta-cholestanate + H2O + NADP+ in the mitochondria. MAR01693 (EC 1.14.13.15), encoded by CYP27A1. PMID 1708392, 9660774. Closed in the default model.
- 3alpha,7alpha-dihydroxy-5beta-cholestan-26-al + H2O + NADP+ ⇌ 3alpha,7alpha-dihydroxy-5beta-cholestanate + 2 H+ + NADPH in the mitochondria. RE1807M (EC 1.14.13.67), encoded by CYP27A1. PMID 9660774.
- 5beta-cholestane-3alpha,7alpha,26-triol + NAD+ ⇌ 3alpha,7alpha-dihydroxy-5beta-cholestan-26-al + H+ + NADH in the mitochondria. RE1804M (EC 1.5.3.11), encoded by CYP27A1. PMID 9660774.
- 5beta-cholestane-3alpha,7alpha,26-triol + H+ + NADPH + O2 → 3alpha,7alpha-dihydroxy-5beta-cholestan-26-al + 2 H2O + NADP+ in the mitochondria. 5-Beta-Cytochrome P450, Family 27, Subfamily A, Polypeptide 1 (EC 1.14.13.15), encoded by CYP27A1. Closed in the default model.
- 5beta-cholestane-3alpha,7alpha-diol + H+ + NADPH + O2 → 5beta-cholestane-3alpha,7alpha,27-triol + H2O + NADP+ in the mitochondria. MAR01687 (EC 1.14.15.15), encoded by CYP27A1. PMID 11454857. Closed in the default model.
- 5beta-cholestane-3alpha,7alpha,27-triol + NAD+ → 3alpha,7alpha-dihydroxy-5beta-cholestan-27-al + H+ + NADH in the mitochondria. MAR01689 (EC 1.14.15.15), encoded by CYP27A1. PMID 9660774. Closed in the default model.
- 3alpha,7alpha-dihydroxy-5beta-cholestan-27-al + H2O + NADP+ → 3alpha,7alpha-dihydroxy-5beta-cholestanate + 2 H+ + NADPH in the mitochondria. MAR01691 (EC 1.14.13.15), encoded by CYP27A1. PMID 9660774. Closed in the default model.
- 3alpha,7alpha-dihydroxy-5beta-cholestanate + ATP + CoA → 25(R)DHCA-CoA + AMP + PPi in the endoplasmic reticulum. MAR01699 (EC 6.2.1.28, 6.2.1.7), encoded by SLC27A5 or SLC27A2. PMID 10198260, 12543708, 3183523. Closed in the default model.
- 3alpha,7alpha-dihydroxy-5beta-cholestanate + ATP + CoA → 25(R)DHCA-CoA + AMP + PPi in the peroxisome. MAR01700 (EC 6.2.1.28, 6.2.1.7), encoded by SLC27A5 or SLC27A2. PMID 10198260, 12543708, 3183523. Closed in the default model.
- 25(R)DHCA-CoA → 25(S)DHCA-CoA in the peroxisome. MAR01703 (EC 5.1.99.4), encoded by AMACR. PMID 7649182, 11060344, 10655068. Closed in the default model.
- 25(S)DHCA-CoA + O2 → 3alpha,7alpha-dihydroxy-5beta-cholest-24-enoyl-CoA + H2O2 in the peroxisome. MAR01704 (EC 1.17.99.3), encoded by ACOX2. PMID 8943006, 8387517. Closed in the default model.
- 3alpha,7alpha-dihydroxy-5beta-cholest-24-enoyl-CoA + H2O → (24R,25R)3alpha,7alpha,24-trihydroxy-5beta-cholestanoyl-CoA in the peroxisome. MAR01706 (EC 4.2.1.107), encoded by ACAA1 and EHHADH and HSD17B4. PMID 8902629. Closed in the default model.
- (24R,25R)3alpha,7alpha,24-trihydroxy-5beta-cholestanoyl-CoA + NAD+ → 3alpha,7alpha-dihydroxy-24-oxo-5beta-cholestanoyl coa + H+ + NADH in the peroxisome. MAR01708 (EC 4.2.1.107), encoded by ACAA1 and EHHADH and HSD17B4. PMID 8902629. Closed in the default model.
- 3alpha,7alpha-dihydroxy-24-oxo-5beta-cholestanoyl coa + CoA → chenodeoxycholoyl-CoA + propanoyl-CoA in the peroxisome. MAR01710 (EC 2.3.1.176, 2.3.1.154), encoded by ACAA1 or SCP2 or MYO5B. PMID 1703300, 10706581. Closed in the default model.
- chenodeoxycholoyl-CoA + taurine → CoA + taurochenodeoxycholate in the peroxisome. MAR01720 (EC 2.3.1.65), encoded by BAAT. PMID 12810727, 6884990. Closed in the default model.
- chenodeoxycholoyl-CoA + glycine → CoA + glycochenodeoxycholate in the peroxisome. Bile Acid Coenzyme A: Amino Acid N-Acyltransferase (EC 2.3.1.65), encoded by BAAT. Closed in the default model.
- (24R,25R)3alpha,7alpha,24-trihydroxy-5beta-cholestanoyl-CoA + 2 H+ + 2 NADPH + O2 → 3alpha,7alpha-dihydroxy-5beta-cholest-24-enoyl-CoA + 3 H2O + 2 NADP+ in the peroxisome. Hydroxysteroid (17-Beta) Dehydrogenase 4, encoded by HSD17B4. Closed in the default model.
- 3alpha,7alpha-dihydroxy-5beta-cholest-24-enoyl-CoA + FADH2 + 0.5 O2 → (24R,25R)3alpha,7alpha,24-trihydroxy-5beta-cholestanoyl-CoA + FAD in the peroxisome. Acyl-Coenzyme A Oxidase 2, Branched Chain (EC 1.3.3.6), encoded by ACOX2. PMID 11181649. Closed in the default model.
- 7 3alpha,7alpha-dihydroxy-5beta-cholest-24-enoyl-CoA + 3 CO2 + 8 CoA + 2 H2O → 8 propanoyl-CoA + 7 Chenodeoxyglycocholoyl Coenzyme A in the peroxisome. Peroxisomal Thiolase 2 (EC 2.7.7.4), encoded by SCP2. PMID 1703300.
- glycine + Chenodeoxyglycocholoyl Coenzyme A → CoA + glycochenodeoxycholate in the peroxisome. Bile Acid Coenzyme A: Amino Acid N-Acyltransferase (EC 2.3.1.65), encoded by BAAT.
- 25(R)DHCA-CoA + 0.5 O2 → 3alpha,7alpha-dihydroxy-5beta-cholest-24-enoyl-CoA + H2O in the peroxisome. Alpha-Methylacyl Coenzyme A Racemase (Reductase) (EC 5.1.99.4), encoded by AMACR.
- 25(R)DHCA-CoA + CoA + O2 → chenodeoxycholoyl-CoA + H2O + propanoyl-CoA in the peroxisome. Propionyl Coenzyme A C2-Trimethyltridecanoyltransferase (EC 2.3.1.154), encoded by SCP2. PMID 10706581.
- AMP + chenodeoxycholoyl-CoA + PPi → ATP + chenodiol + CoA in the endoplasmic reticulum. MAR01727 (EC 6.2.1.7), encoded by SLC27A5 or SLC27A2. PMID 10749848, 10884298, 15026425, 438652, 6173037. Closed in the default model.
- cholesterol + H+ + NADPH + O2 → 24-hydroxycholesterol + H2O + NADP+ in the cytosol. MAR01735 (EC 1.14.13.98), encoded by CYP46A1. PMID 14640697, 10377398.
- 24-hydroxycholesterol + H+ + NADPH + O2 → cholest-5-ene-3beta,7alpha,24(S)-triol + H2O + NADP+ in the cytosol. MAR01737 (EC 1.14.13.99), encoded by CYP39A1. PMID 10748047. Closed in the default model.
- cholest-5-ene-3beta,7alpha,24(S)-triol + NAD+ → 4-cholesten-7alpha,24(S)-diol-3-one + H+ + NADH in the cytosol. MAR01738 (EC 1.1.1.181), encoded by HSD3B7. PMID 12679481, 11067870. Closed in the default model.
- 4-cholesten-7alpha,24(S)-diol-3-one + H+ + NADPH + O2 → 4-cholesten-7alpha,12alpha,24(S)-triol-3-one + H2O + NADP+ in the cytosol. MAR01739 (EC 1.14.13.95), encoded by CYP8B1. PMID 10051404. Closed in the default model.
- 4-cholesten-7alpha,12alpha,24(S)-triol-3-one + H+ + NADPH → 5beta-cholestan-7alpha,12alpha,24(S)-triol-3-one + NADP+ in the cytosol. MAR01740 (EC 1.3.1.3), encoded by AKR1D1. PMID 7508385. Closed in the default model.
- 5beta-cholestan-7alpha,12alpha,24(S)-triol-3-one + H+ + NADPH → 5beta-cholestan-3alpha,7alpha,12alpha,24(S)-tetrol + NADP+ in the cytosol. MAR01742 (EC 1.1.1.50), encoded by AKR1C4. PMID 11158055. Closed in the default model.
- 4-cholesten-7alpha,24(S)-diol-3-one + H+ + NADPH → 5beta-cholestan-7alpha,24(S)-diol-3-one + NADP+ in the cytosol. MAR01741 (EC 1.3.1.3), encoded by AKR1D1. PMID 7508385. Closed in the default model.
- 5beta-cholestan-7alpha,24(S)-diol-3-one + H+ + NADPH → 5beta-cholestan-3alpha,7alpha,24(S)-triol + NADP+ in the cytosol. MAR01743 (EC 1.1.1.50), encoded by AKR1C4. PMID 11158055. Closed in the default model.
- 5beta-cholestan-3alpha,7alpha,12alpha,24(S)-tetrol + H+ + NADPH + O2 → 5beta-cholestan-3alpha,7alpha,12alpha,24(S),27-pentol + H2O + NADP+ in the mitochondria. MAR01746 (EC 1.14.13.15), encoded by CYP27A1. PMID 1708392, 2019602, 9660774. Closed in the default model.
- 5beta-cholestan-3alpha,7alpha,12alpha,24(S),27-pentol + H+ + NADPH + O2 → 3alpha,7alpha,12alpha,24(S)-tetrahydroxy-5beta-cholestan-27-al + 2 H2O + NADP+ in the mitochondria. MAR01748 (EC 1.14.13.15), encoded by CYP27A1. PMID 1708392, 9660774. Closed in the default model.
- 3alpha,7alpha,12alpha,24(S)-tetrahydroxy-5beta-cholestan-27-al + NADPH + O2 → H2O + NADP+ + tetraHCA in the mitochondria. MAR01750 (EC 1.14.13.15), encoded by CYP27A1. PMID 1708392, 9660774. Closed in the default model.
- 5beta-cholestan-3alpha,7alpha,24(S)-triol + H+ + NADPH + O2 → 5beta-cholestan-3alpha,7alpha,24(S),27-tetrol + H2O + NADP+ in the mitochondria. MAR01747 (EC 1.14.13.15), encoded by CYP27A1. PMID 1708392, 2019602, 9660774. Closed in the default model.
- 5beta-cholestan-3alpha,7alpha,24(S),27-tetrol + H+ + NADPH + O2 → 3alpha,7alpha,24(S)-trihydroxy-5beta-cholestan-27-al + 2 H2O + NADP+ in the mitochondria. MAR01749 (EC 1.14.13.15), encoded by CYP27A1. PMID 1708392, 9660774. Closed in the default model.
- 3alpha,7alpha,24(S)-trihydroxy-5beta-cholestan-27-al + NADPH + O2 → 3,7,24THCA + H2O + NADP+ in the mitochondria. MAR01751 (EC 1.14.13.15), encoded by CYP27A1. PMID 1708392, 9660774. Closed in the default model.
- ATP + CoA + tetraHCA → 25(R)TetraHCA-CoA + AMP + PPi in the cytosol. MAR01754 (EC 6.2.1.7), encoded by SLC27A5 or SLC27A2. PMID 10479480, 10749848, 11980911. Closed in the default model.
- 3,7,24THCA + ATP + CoA → 3,7,24THCA-CoA + AMP + PPi in the cytosol. MAR01756 (EC 6.2.1.7), encoded by SLC27A5 or SLC27A2. PMID 10479480, 10749848, 11980911. Closed in the default model.
- 25(R)TetraHCA-CoA → (24R,25R)3alpha,7alpha,12alpha,24-tetrahydroxy-5beta-cholestanoyl-CoA in the peroxisome. MAR01760 (EC 5.1.99.4), encoded by AMACR. PMID 7649182, 11060344, 10655068. Closed in the default model.
- 3,7,24THCA-CoA → (24R,25R)3alpha,7alpha,24-trihydroxy-5beta-cholestanoyl-CoA in the peroxisome. MAR01761 (EC 5.1.99.4), encoded by AMACR. PMID 7649182, 11060344, 10655068. Closed in the default model.
- cholesterol + H+ + NADPH + O2 → 27-hydroxycholesterol + H2O + NADP+ in the mitochondria. MAR01762 (EC 1.14.13.15), encoded by CYP27A1. PMID 1708392. Closed in the default model.
- 27-hydroxycholesterol + H+ + NADPH + O2 → cholest-5-ene-3beta,7alpha,27-triol + H2O + NADP+ in the cytosol. MAR01765 (EC 1.14.13.100), encoded by CYP7B1. PMID 10588945. Closed in the default model.
- cholest-5-ene-3beta,7alpha,27-triol + NAD+ → 4-cholesten-7alpha,27-diol-3-one + H+ + NADH in the cytosol. MAR01766 (EC 1.1.1.181), encoded by HSD3B7. PMID 12679481, 11067870. Closed in the default model.
- 4-cholesten-7alpha,27-diol-3-one + H+ + NADPH + O2 → 4-cholesten-7alpha,12alpha,27-triol-3-one + H2O + NADP+ in the cytosol. MAR01767 (EC 1.14.13.95), encoded by CYP8B1. PMID 10051404. Closed in the default model.
- 4-cholesten-7alpha,12alpha,27-triol-3-one + H+ + NADPH → 5beta-cholestan-7alpha,12alpha,27-triol-3-one + NADP+ in the cytosol. MAR01768 (EC 1.3.1.3), encoded by AKR1D1. PMID 7508385. Closed in the default model.
- 5beta-cholestan-7alpha,12alpha,27-triol-3-one + H+ + NADPH → 5beta-cholestane-3alpha,7alpha,12alpha,26-tetrol + NADP+ in the cytosol. MAR01770 (EC 1.1.1.50), encoded by AKR1C4. PMID 11158055. Closed in the default model.
- 4-cholesten-7alpha,27-diol-3-one + H+ + NADPH → 5beta-cholestan-7alpha,27-diol-3-one + NADP+ in the cytosol. MAR01769 (EC 1.3.1.3), encoded by AKR1D1. PMID 7508385. Closed in the default model.
- 5beta-cholestan-7alpha,27-diol-3-one + H+ + NADPH → 5beta-cholestane-3alpha,7alpha,26-triol + NADP+ in the cytosol. MAR01771 (EC 1.1.1.50), encoded by AKR1C4. PMID 11158055. Closed in the default model.
- cholesterol + H+ + NADPH + O2 → 25-hydroxycholesterol + H2O + NADP+ in the endoplasmic reticulum. MAR01776 (EC 1.14.99.38), encoded by CH25H. PMID 9852097.
- 25-hydroxycholesterol + H+ + NADPH + O2 → cholest-5-ene-3beta,7alpha,25-triol + H2O + NADP+ in the endoplasmic reticulum. MAR01777 (EC 1.14.13.100), encoded by CYP7B1. PMID 10588945. Closed in the default model.
- 25-hydroxycholesterol + NADP+ → 7alpha-hydroxycholest-4-en-3-one + H+ + NADPH in the endoplasmic reticulum. Cholest-5-Ene-3Beta, 7Alpha-Diol:NAD+ 3-Oxidoreductase Bile Acid Biosynthesis (EC 1.1.1.181), encoded by HSD3B7. PMID 12679481. Closed in the default model.
- cholesterol + H+ + NADPH + O2 → 20-hydroxycholesterol + H2O + NADP+ in the endoplasmic reticulum. MAR01781 (EC 1.14.99.38), encoded by CH25H. PMID 9852097. Closed in the default model.
- 20-hydroxycholesterol + NAD+ → 7alpha-hydroxycholest-4-en-3-one + H+ + NADH in the endoplasmic reticulum. MAR01783 (EC 1.1.1.145, 5.3.3.1), encoded by HSD3B1 or HSD3B2. PMID 11067870, 11454857, 10599696, 1401999. Closed in the default model.
- cholesterol + H+ + NADPH + O2 → 26-hydroxycholesterol + H2O + NADP+ in the mitochondria. MAR01784 (EC 1.14.99.38), encoded by CH25H. PMID 9852097. Closed in the default model.
- 26-hydroxycholesterol + NAD+ → H+ + NADH + 7alpha-hydroxycholest-4-en-3-one in the mitochondria. RE2814M (EC 3.5.1.14), no gene assigned. Closed in the default model.
- cholesterol + H+ + NADPH + O2 → 26-hydroxycholesterol + H2O + NADP+ in the endoplasmic reticulum. MAR01785 (EC 1.14.99.38), encoded by CH25H. PMID 9852097. Closed in the default model.
- 26-hydroxycholesterol + NAD+ → 7alpha-hydroxycholest-4-en-3-one + H+ + NADH in the endoplasmic reticulum. MAR01787, no gene assigned. Closed in the default model.
- 26-hydroxycholesterol + H+ + NADPH + O2 → H2O + NADP+ + cholest-5-ene-3beta,7alpha,27-triol in the endoplasmic reticulum. Oxysterol 7Alpha-Hydroxylase, encoded by CYP7B1. Closed in the default model.
- cholesterol + H+ + NADPH + O2 → 26-hydroxycholesterol + H2O + NADP+ in the cytosol. MAR01786 (EC 1.14.99.38), encoded by CH25H. PMID 9852097.
- 26-hydroxycholesterol + H+ + NADPH + O2 → cholest-5-ene-3beta,7alpha,27-triol + H2O + NADP+ in the cytosol. MAR01797 (EC 1.14.13.-), encoded by CYP2E1 or CYP27A1. PMID 11181760, 11067870, 11454857. Closed in the default model.
- 5beta-cholestan-3alpha,7alpha,12alpha-triol + H+ + NADPH + O2 → 5beta-cholestane-3alpha,7alpha,12alpha,27-tetraol + H2O + NADP+ in the mitochondria. MAR01802 (EC 1.14.13.-), encoded by CYP2E1 or CYP27A1. PMID 9660774, 9660774, 9210654. Closed in the default model.
- 5beta-cholestan-3alpha,7alpha,12alpha-triol + H+ + NADPH + O2 → 5beta-cholestane-3alpha,7alpha,12alpha,25-tetrol + H2O + NADP+ in the endoplasmic reticulum. MAR01810 (EC 1.14.13.67), encoded by CYP3A4. PMID 11454857, 9931427, 10706592. Closed in the default model.
- 5beta-cholestane-3alpha,7alpha,12alpha,25-tetrol + H+ + NADPH + O2 → 5beta-cholestane-3alpha,7alpha,12alpha,24s,25-pentol + H2O + NADP+ in the endoplasmic reticulum. MAR01811 (EC 1.14.13.15), encoded by CYP27A1. PMID 11454857. Closed in the default model.
- 3alpha,7alpha,12alpha,25-tetrahydroxy-5beta-cholestane-24-one + H+ + NADPH → 5beta-cholestane-3alpha,7alpha,12alpha,24s,25-pentol + NADP+ in the endoplasmic reticulum. MAR01813 (EC 1.1.1.-), encoded by HSD17B14 or HSD3B7 or DHRS2 or HTATIP2 or RDH10 or MDH1B or RDH12 or CBR4 or CTBP1 or RDH13 or BDH2 or HSD11B1L or SDR9C7 or SDR16C5 or HSD11B2 or SDR42E2 or SDR42E1 or WWOX or AKR1C1 or ADH5 or AKR1B10 or HSD17B11 or AKR1C4 or HSD17B8 or AKR1B15 or RDH14. PMID 9931427, 10706592. Closed in the default model.
- cholate + H2O + NADP+ → 3alpha,12alpha-dihydroxy-5beta-cholanate + H+ + NADPH + O2 in the endoplasmic reticulum. MAR01831 (EC 1.14.13.17), encoded by CYP7A1. PMID 12393855, 11344576. Closed in the default model.
- 3alpha,12alpha-dihydroxy-5beta-cholanate + ATP + CoA → AMP + deoxycholoyl-CoA + PPi in the endoplasmic reticulum. MAR01833 (EC 6.2.1.7), encoded by SLC27A5 or SLC27A2. PMID 6639941. Closed in the default model.
- 3alpha,12alpha-dihydroxy-5beta-cholanate + UDP-glucuronate → UDP + Deoxycholic acid-24glucuronide, CDA-24G in the endoplasmic reticulum. UDP-Glucuronosyltransferase (UGT) ER (deoxycholic acid) (EC 2.4.1.17), encoded by UGT2B7 or UGT2A1. PMID 23756265, 21995321. Closed in the default model.
- 3alpha,12alpha-dihydroxy-5beta-cholanate + UDP-glucuronate → UDP + Deoxycholic acid-3glucuronide, CDA-3G in the endoplasmic reticulum. UDP-Glucuronosyltransferase (UGT) ER (deoxycholic acid) (EC 2.4.1.17), encoded by UGT2B7 or UGT2A1. PMID 23756265, 21995321. Closed in the default model.
- H+ + lithocholate + NADPH + O2 → 3alpha,12alpha-dihydroxy-5beta-cholanate + H2O + NADP+ in the endoplasmic reticulum. MAR01840 (EC 1.14.13.95), encoded by CYP8B1. PMID 11980911. Closed in the default model.
- AMP + H+ + PPi + taurolithocholate → ATP + lithocholate + taurine in the peroxisome. MAR01842 (EC 6.2.1.-, 2.3.1.65), encoded by BAAT. PMID 11980911, 11980911. Closed in the default model.
- glycolithocholate + PAPS → H+ + PAP + sulfoglycolithocholate in the cytosol. MAR01846 (EC 2.8.2.14), encoded by SULT2A1.
- cysteine + O2 → 3-sulfinoalanine + 2 H+ in the cytosol. MAR03908 (EC 1.13.11.20), encoded by CDO1. PMID 7524679. Closed in the default model.
- 3-sulfinoalanine + 2 H+ → CO2 + hypotaurine in the cytosol. MAR03910 (EC 4.1.1.15, 4.1.1.29), encoded by GAD1 or GAD2 or CSAD. PMID 1516767, 6128735, 6956856. Closed in the default model.
- 2 3-sulfinoalanine + 2 H+ + O2 → 2 L-cysteate in the cytosol. MAR08063, no gene assigned. Closed in the default model.
- H+ + L-cysteate → CO2 + taurine in the cytosol. MAR08065 (EC 4.1.1.15, 4.1.1.29), encoded by GAD1 or GAD2 or CSAD. Closed in the default model.
- cysteamine + O2 → H+ + hypotaurine in the cytosol. MAR04679 (EC 1.13.11.19), encoded by ADO. PMID 17153586, 17581819, 3657558.
- 2 3-sulfinoalanine + 2 H+ + O2 → 2 L-cysteate in the mitochondria. MAR08064, no gene assigned. Closed in the default model.
- cholesterol + H+ + NADPH + O2 → H2O + NADP+ + 24-hydroxycholesterol in the endoplasmic reticulum. Cytochrome P450, Family 46, Subfamily A, Polypeptide 1, encoded by CYP46A1. Closed in the default model.
- H+ + NADPH + O2 + 24-hydroxycholesterol → H2O + NADP+ + cholest-5-ene-3beta,7alpha,24(S)-triol in the endoplasmic reticulum. Oxysterol 7-Alpha-Hydroxylase (EC 1.14.13.15), encoded by CYP39A1. Closed in the default model.
- NAD+ + 20-hydroxycholesterol → H+ + NADH + 7alpha-hydroxycholest-4-en-3-one in the mitochondria. Steroid Delta-Isomerase (EC 5.3.3.1), encoded by HSD3B1 or HSD3B2. PMID 10599696, 11067870, 11454857, 1401999. Closed in the default model.
- 5beta-cholestane-3alpha,7alpha-diol + 2 NADP+ → 2 H+ + 2 NADPH + 7alpha-hydroxycholest-4-en-3-one in the mitochondria. 3Alpha-Hydroxysteroid 3-Dehydrogenase (Si-Specific) (EC 1.1.1.50), no gene assigned. PMID 11454857. Closed in the default model.
- H+ + NADPH + O2 + Chenodeoxycholate → 2 H2O + NADP+ + 7-Ketolithocholate in the cytosol. Formation of 7-Ketolithocholate, no gene assigned. PMID 11344576, 6631218.
- H+ + NADPH + 7-Ketolithocholate → NADP+ + ursodeoxycholate in the cytosol. Formation of Ursodeoxycholate, no gene assigned. PMID 11344576, 6631218.
- ATP + CoA + ursodeoxycholate → AMP + PPi + Ursodeoxycholyl Coenzyme A in the cytosol. Formation of Ursodeoxycholyl Coa, no gene assigned. PMID 11344576, 6631218.
- PAPS + ursodeoxycholate → H+ + PAP + Ursodeoxycholic acid 3-sulfate in the cytosol. Ursodeoxycholic acid sulfotransferase (EC 2.8.2.14), encoded by SULT2A1. PMID 16949895, 19131563, 25210150.
- ATP + CoA + ursodeoxycholate → AMP + PPi + ursodeoxycholoyl-CoA in the cytosol. MAR10128, no gene assigned. Closed in the default model.
- H2O + ursodeoxycholoyl-CoA → CoA + H+ + ursodeoxycholate in the cytosol. MAR10129, no gene assigned. Closed in the default model.
- H+ + NADPH + O2 + Chenodeoxycholate → 2 H2O + NADP+ + 3-Dehydrochenodeoxychollyc acid; 7oxo-3alpha-hydroxy-5beta-cholan-24-oic acid in the cytosol. 3-dehydro-chenodehydroxycholic acid formation (EC 1.14.13.97), encoded by CYP3A4. PMID 15708356, 17263554. Closed in the default model.
- cholate + UDP-glucuronate → UDP + Cholic acid-24glucuronide, CA-24G in the endoplasmic reticulum. UDP-Glucuronosyltransferase (UGT) (cholic acid) (EC 2.4.1.17), encoded by UGT2A1. PMID 10529008, 8244999, 21995321, 23756265. Closed in the default model.
- UDP-glucuronate + Chenodeoxycholate → UDP + Chenodeoxycholic acid-24glucuronide, CDCA-24G in the cytosol. UDP-Glucuronosyltransferase (UGT) cytosolic (chenodeoxycholic acid) (EC 2.4.1.17), encoded by UGT2A3 or UGT2A1 or UGT1A3. PMID 17058234, 23756265, 25210150. Closed in the default model.
- UDP-glucuronate + Chenodeoxycholate → UDP + Chenodeoxycholic acid-24glucuronide, CDCA-24G in the endoplasmic reticulum. UDP-Glucuronosyltransferase (UGT) (chenodeoxycholic acid) (EC 2.4.1.17), encoded by UGT2A3 or UGT2A1 or UGT1A3. PMID 17058234, 23756265, 25210150. Closed in the default model.
- UDP-glucuronate + Chenodeoxycholate → UDP + Chenodeoxycholic acid-3glucuronide, CDCA-3G in the cytosol. UDP-Glucuronosyltransferase (UGT) cytosolic (chenodeoxycholic acid) (EC 2.4.1.17), encoded by UGT2A3 or UGT2B7 or UGT2A1. PMID 17058234, 23756265, 25210150, 16749861, 10529008. Closed in the default model.
- UDP-glucuronate + Chenodeoxycholate → UDP + Chenodeoxycholic acid-3glucuronide, CDCA-3G in the endoplasmic reticulum. UDP-Glucuronosyltransferase (UGT) ER (chenodeoxycholic acid) (EC 2.4.1.17), encoded by UGT2A3 or UGT2B7 or UGT2A1. PMID 17058234, 23756265, 25210150, 16749861, 10529008. Closed in the default model.
- H+ + NADPH + O2 + Chenodeoxycholate → H2O + NADP+ + Hyocholic acid; gamma-Muricholate in the cytosol. Chenodeoxycholic acid 6alpha-hydroxylase (EC 1.14.13.97), encoded by CYP3A4. PMID 10216279, 17263554. Closed in the default model.
- UDP-glucuronate + Hyocholic acid; gamma-Muricholate → UDP + Hyocholic acid-24glucuronide, HCA-24G in the cytosol. UDP-Glucuronosyltransferase (UGT) cytosolic (hyocholic acid) (EC 2.4.1.17), encoded by UGT2A3 or UGT2B7 or UGT2A1. PMID 10529008, 8244999, 21995321, 23756265. Closed in the default model.
- UDP-glucuronate + Hyocholic acid; gamma-Muricholate → UDP + Hyocholic acid-6glucuronide, HCA-6G in the cytosol. UDP-Glucuronosyltransferase (UGT) cytosolic (hyocholic acid) (EC 2.4.1.17), encoded by UGT2B4 or UGT2B7. PMID 10529008, 8244999, 23756265. Closed in the default model.
- UDP-glucuronate + Hyocholic acid; gamma-Muricholate → UDP + Hyocholic acid-24glucuronide, HCA-24G in the endoplasmic reticulum. UDP-Glucuronosyltransferase (UGT) (hyocholic acid) (EC 2.4.1.17), encoded by UGT2A3 or UGT2B7 or UGT2A1. PMID 10529008, 8244999, 21995321, 23756265. Closed in the default model.
- UDP-glucuronate + Hyocholic acid; gamma-Muricholate → UDP + Hyocholic acid-6glucuronide, HCA-6G in the endoplasmic reticulum. UDP-Glucuronosyltransferase (UGT) ER (hyocholic acid) (EC 2.4.1.17), encoded by UGT2B4 or UGT2B7. PMID 10529008, 8244999, 23756265. Closed in the default model.
- UDP-glucuronate + hyodeoxycholate → H+ + UDP + Hyodeoxycholic acid-24glucuronide, HDCA-24G in the endoplasmic reticulum. UDP-Glucuronosyltransferase (UGT) (hyodeoxycholic acid) (EC 2.4.1.17), encoded by UGT2A3 or UGT2A1 or UGT1A3. PMID 10529008, 8244999, 21995321, 23756265. Closed in the default model.
- UDP-glucuronate + hyodeoxycholate → H+ + UDP + Hyodeoxycholic acid-6glucuronide, HDCA-6G in the endoplasmic reticulum. UDP-Glucuronosyltransferase (UGT) ER (hyodeoxycholic acid) (EC 2.4.1.17), encoded by UGT2A3 or UGT2B4 or UGT2B7 or UGT2A1. PMID 10529008, 8244999, 23756265. Closed in the default model.
- lithocholate + UDP-glucuronate → UDP + Lithocholic acid-24glucuronide, CDCA-24G in the endoplasmic reticulum. UDP-Glucuronosyltransferase (UGT) ER (lithocholic acid) (EC 2.4.1.17), encoded by UGT2A3 or UGT2B7 or UGT2A1 or UGT1A3. PMID 17058234, 23756265, 25210150. Closed in the default model.
- lithocholate + UDP-glucuronate → UDP + Lithocholic acid-3glucuronide, CDCA-3G in the endoplasmic reticulum. UDP-Glucuronosyltransferase (UGT) ER (lithocholic acid) (EC 2.4.1.17), encoded by UGT2A3 or UGT2B7 or UGT2A1. PMID 17058234, 23756265, 25210150, 16749861, 10529008, 21995321. Closed in the default model.
- PAPS + taurodeoxycholate → H+ + PAP + Taurodeoxycholic acid 3-sulfate in the cytosol. Taurodeoxycholic acid sulfotransferase (EC 2.8.2.14), encoded by SULT2A1. PMID 16949895, 19131563, 25210150. Closed in the default model.
- ATP + CoA + alpha-muricholic acid → AMP + PPi + alpha-muricholoyl-CoA in the cytosol. MAR10080, no gene assigned. PMID 17404808, 19498215. Closed in the default model.
- H2O + alpha-muricholoyl-CoA → CoA + H+ + alpha-muricholic acid in the cytosol. MAR10092, no gene assigned. PMID 12810727, 6884990. Closed in the default model.
- ATP + CoA + beta-muricholic acid → AMP + PPi + beta-muricholoyl-CoA in the cytosol. MAR10094 (EC 6.2.1.7), no gene assigned. PMID 12810727, 6884990. Closed in the default model.
- H2O + beta-muricholoyl-CoA → CoA + H+ + beta-muricholic acid in the cytosol. MAR10095, no gene assigned. PMID 12810727, 6884990. Closed in the default model.
- ATP + CoA + omega-muricholic acid → AMP + PPi + omega-muricholoyl-CoA in the cytosol. MAR10097 (EC 6.2.1.7), no gene assigned. PMID 12810727, 6884990. Closed in the default model.
- H2O + omega-muricholoyl-CoA → CoA + H+ + omega-muricholic acid in the cytosol. MAR10098, no gene assigned. PMID 12810727, 6884990. Closed in the default model.
- ATP + CoA + hyocholic acid → AMP + PPi + hyocholoyl-CoA in the cytosol. MAR10105 (EC 6.2.1.7), no gene assigned. PMID 12810727, 6884990. Closed in the default model.
- H2O + hyocholoyl-CoA → CoA + H+ + hyocholic acid in the cytosol. MAR10106, no gene assigned. PMID 12810727, 6884990. Closed in the default model.
- ATP + CoA + dehydrocholic acid → AMP + PPi + dehydrocholoyl-CoA in the cytosol. MAR10111 (EC 6.2.1.7), no gene assigned. PMID 12810727, 6884990. Closed in the default model.
- H2O + dehydrocholoyl-CoA → CoA + H+ + dehydrocholic acid in the cytosol. MAR10112, no gene assigned. PMID 12810727, 6884990. Closed in the default model.

Subsystem: Bile acid biosynthesis